Pathway: Glutathione metabolism - Thalassospira sp. A40-3
KEGG pathway thai00480
Organism: Thalassospira sp. A40-3 (Prokaryotes > Bacteria > Alphaproteobacteria > Thalassospira)
Derived from the reference map by orthology, which does not show that the pathway is active here.
Only part of this genome's gene assignments is listed here.
Class: Metabolism > Metabolism of other amino acids

Glutathione biosynthesis, glutamate => glutathione (module M00118, complete in this genome)
1. L-Glutamate => gamma-L-Glutamyl-L-cysteine. ATP + L-Glutamate + L-Cysteine <=> ADP + Orthophosphate + gamma-L-Glutamyl-L-cysteine (R00894, EC 6.3.2.2). Catalysed by glutamate---cysteine ligase: IT893_03275; glutamate---cysteine ligase / carboxylate-amine ligase: IT893_11375.
2. gamma-L-Glutamyl-L-cysteine => Glutathione. ATP + gamma-L-Glutamyl-L-cysteine + Glycine <=> ADP + Orthophosphate + Glutathione (R00497, EC 6.3.2.3). Catalysed by glutathione synthase: gshB (IT893_19300).

Further reactions
  5-Oxoproline => L-Glutamate. ATP + 5-Oxoproline + 2 H2O <=> ADP + Orthophosphate + L-Glutamate (R00251, EC 3.5.2.9). Catalysed by 5-oxoprolinase (ATP-hydrolysing): IT893_14410.
  NADPH + Glutathione disulfide => NADP+ + Glutathione. 2 Glutathione + NADP+ <=> Glutathione disulfide + NADPH + H+ (R00115, EC 1.8.1.7). Catalysed by glutathione reductase (NADPH): gor (IT893_03420).
  Glutathione => Glutathione disulfide. Hydrogen peroxide + 2 Glutathione <=> Glutathione disulfide + 2 H2O (R00274, EC 1.11.1.9). Catalysed by glutathione peroxidase: IT893_08120.
  Glutathione => Cys-Gly + L-Glutamate. Glutathione + H2O <=> Cys-Gly + L-Glutamate (R00494, EC 3.4.19.13). Catalysed by gamma-glutamyltranspeptidase / glutathione hydrolase: IT893_02435, IT893_03165, IT893_06395, ggt (IT893_09665), IT893_18515.
  Cys-Gly => Glycine + L-Cysteine. Cys-Gly + H2O <=> L-Cysteine + Glycine (R00899, EC 3.4.11.1, 3.4.11.2, 3.4.13.-). Catalysed by leucyl aminopeptidase: IT893_11960, IT893_17900; aminopeptidase N: pepN (IT893_06925); dipeptidase D: IT893_09995.
  Glutathione + L-Amino acid => (5-L-Glutamyl)-L-amino acid + Cys-Gly. Glutathione + L-Amino acid <=> Cys-Gly + (5-L-Glutamyl)-L-amino acid (R01262, EC 2.3.2.2). Catalysed by gamma-glutamyltranspeptidase / glutathione hydrolase: IT893_02435, IT893_03165, IT893_06395, ggt, IT893_18515.
  RX + Glutathione => R-S-Glutathione. RX + Glutathione <=> Halide + R-S-Glutathione (R03522, EC 2.5.1.18). Catalysed by glutathione S-transferase: IT893_00555, IT893_00560, IT893_01265, IT893_11495, IT893_12980, IT893_13815, IT893_17895, IT893_19915.
  R-S-Glutathione => R-S-Cysteinylglycine + L-Glutamate. R-S-Glutathione + H2O <=> R-S-Cysteinylglycine + L-Glutamate (R03916, EC 2.3.2.2). Catalysed by gamma-glutamyltranspeptidase / glutathione hydrolase: IT893_02435, IT893_03165, IT893_06395, ggt, IT893_18515.
  R-S-Cysteinylglycine => S-Substituted L-cysteine + Glycine. R-S-Cysteinylglycine + H2O <=> S-Substituted L-cysteine + Glycine (R04951, EC 3.4.11.1, 3.4.11.2, 3.4.13.-). Catalysed by leucyl aminopeptidase: IT893_11960, IT893_17900; aminopeptidase N: pepN; dipeptidase D: IT893_09995.
  Glutathione <=> Cys-Gly + 5-Oxoproline (R11861, EC 4.3.2.7). Catalysed by glutathione-specific gamma-glutamylcyclotransferase: IT893_16755.
  Glutathione => Glutathione disulfide. 2 Glutathione + ROOH <=> Glutathione disulfide + H2O + ROH (R12578, EC 1.11.1.27). Catalysed by glutaredoxin/glutathione-dependent peroxiredoxin: IT893_16535.
  NADP+ => NADPH. Isocitrate + NADP+ <=> 2-Oxoglutarate + CO2 + NADPH + H+ (R00267, EC 1.1.1.42). Catalysed by isocitrate dehydrogenase: IT893_04185.
  NADP+ => NADPH. beta-D-Glucose 6-phosphate + NADP+ <=> D-Glucono-1,5-lactone 6-phosphate + NADPH + H+ (R02736, EC 1.1.1.363, 1.1.1.49). Catalysed by glucose-6-phosphate 1-dehydrogenase: zwf (IT893_12565).
  L-Ornithine => Putrescine. L-Ornithine <=> Putrescine + CO2 (R00670, EC 4.1.1.17). Catalysed by ornithine decarboxylase: IT893_05130, IT893_08250.

Modules complete in this genome
  Glutathione biosynthesis, glutamate => glutathione (M00118)
